Pathway: Metabolic pathways - Photorhabdus laumondii subsp. laumondii TTO1 (part 8 of 9)
KEGG pathway plu01100
Organism: Photorhabdus laumondii subsp. laumondii TTO1 (Prokaryotes > Bacteria > Enterobacteria > Photorhabdus)
Derived from the reference map by orthology, which does not show that the pathway is active here.

[Further reactions]
* Thiamin diphosphate <=> Thiamin monophosphate. Thiamin diphosphate + H2O <=> Thiamin monophosphate + Orthophosphate (R00615, EC 3.6.1.-). Catalysed by ribosome biogenesis GTPase / thiamine phosphate phosphatase: unnamed protein product.
* Thiamin diphosphate <=> Thiamin triphosphate. Thiamin diphosphate + ADP <=> Thiamin triphosphate + AMP (R11319, EC 2.7.4.3). Catalysed by adenylate kinase: adk.
* Inositol 1-phosphate <=> myo-Inositol. Inositol 1-phosphate + H2O <=> myo-Inositol + Orthophosphate (R01185, EC 3.1.3.25). Catalysed by myo-inositol-1(or 4)-monophosphatase: unnamed protein product, suhB.
* myo-Inositol <=> 2,4,6/3,5-Pentahydroxycyclohexanone. myo-Inositol + NAD+ <=> 2,4,6/3,5-Pentahydroxycyclohexanone + NADH + H+ (R01183, EC 1.1.1.18). Catalysed by myo-inositol 2-dehydrogenase / D-chiro-inositol 1-dehydrogenase: unnamed protein product (plu1804).
* 2,4,6/3,5-Pentahydroxycyclohexanone <=> 3D-3,5/4-Trihydroxycyclohexane-1,2-dione. 2,4,6/3,5-Pentahydroxycyclohexanone <=> 3D-3,5/4-Trihydroxycyclohexane-1,2-dione + H2O (R02782, EC 4.2.1.44). Catalysed by inosose dehydratase: unnamed protein product (plu1800).
* 3D-3,5/4-Trihydroxycyclohexane-1,2-dione <=> 5-Deoxy-D-glucuronate. 3D-3,5/4-Trihydroxycyclohexane-1,2-dione + H2O <=> 5-Deoxy-D-glucuronate (R08603, EC 3.7.1.22). Catalysed by 3D-(3,5/4)-trihydroxycyclohexane-1,2-dione acylhydrolase (decyclizing): unnamed protein product (plu1805).
* 5-Deoxy-D-glucuronate <=> 2-Deoxy-5-keto-D-gluconic acid (R08503, EC 5.3.1.30). Catalysed by 5-deoxy-glucuronate isomerase: unnamed protein product (plu1799).
* Menaquinone <=> Menaquinol. Menaquinone + H+ + NADH <=> Menaquinol + NAD+ (R02964, EC 1.6.5.2). Catalysed by NAD(P)H dehydrogenase (quinone): wrbA (plu1964).
* 2-Polyprenyl-6-methoxyphenol <=> 2-Polyprenyl-6-methoxy-1,4-benzoquinone. 2-Polyprenyl-6-methoxyphenol + Oxygen <=> 2-Polyprenyl-6-methoxy-1,4-benzoquinone + H2O (R08773, EC 1.14.13.-). Catalysed by 2-octaprenyl-6-methoxyphenol hydroxylase: ubiH.
* 2-Polyprenyl-6-methoxy-1,4-benzoquinone <=> 2-Polyprenyl-3-methyl-6-methoxy-1,4-benzoquinone. 2-Polyprenyl-6-methoxy-1,4-benzoquinone + S-Adenosyl-L-methionine <=> 2-Polyprenyl-3-methyl-6-methoxy-1,4-benzoquinone + S-Adenosyl-L-homocysteine (R08774). Catalysed by demethylmenaquinone methyltransferase / 2-methoxy-6-polyprenyl-1,4-benzoquinol methylase: ubiE.
* 2-Polyprenyl-3-methyl-6-methoxy-1,4-benzoquinone <=> 2-Polyprenyl-3-methyl-5-hydroxy-6-methoxy-1,4-benzoquinone. 2-Polyprenyl-3-methyl-6-methoxy-1,4-benzoquinone + Reduced acceptor + Oxygen <=> 2-Polyprenyl-3-methyl-5-hydroxy-6-methoxy-1,4-benzoquinone + Acceptor + H2O (R08775, EC 1.14.13.-). Catalysed by 3-demethoxyubiquinol 3-hydroxylase: ubiF.
* Links Ubiquinol and Ubiquinone. 2 Ubiquinol + Oxygen + 4 H+ <=> 2 Ubiquinone + 2 H2O + 4 H+ (R11325, EC 7.1.1.7). Catalysed by cytochrome bd ubiquinol oxidase subunit I: cydA (plu1449), unnamed protein product (plu2043); cytochrome bd ubiquinol oxidase subunit II: cydB (plu1450), unnamed protein product (plu2042).
* Links Ubiquinol and Ubiquinone. 2 Ubiquinol + Oxygen + 8 H+ <=> 2 Ubiquinone + 2 H2O + 8 H+ (R11335, EC 7.1.1.3). Catalysed by cytochrome o ubiquinol oxidase subunit II: cyoA (plu3875); cytochrome o ubiquinol oxidase subunit I: cyoB (plu3876).
* meso-2,6-Diaminoheptanedioate <=> UDP-N-acetylmuramoyl-L-alanyl-gamma-D-glutamyl-meso-2,6-diaminopimelate. ATP + UDP-N-acetylmuramoyl-L-alanyl-D-glutamate + meso-2,6-Diaminoheptanedioate <=> ADP + Orthophosphate + UDP-N-acetylmuramoyl-L-alanyl-gamma-D-glutamyl-meso-2,6-diaminopimelate (R02788, EC 6.3.2.13). Catalysed by UDP-N-acetylmuramoyl-L-alanyl-D-glutamate--2,6-diaminopimelate ligase: murE (plu3659).
* UDP-N-acetylmuramoyl-L-alanyl-gamma-D-glutamyl-meso-2,6-diaminopimelate <=> UDP-N-acetylmuramoyl-L-alanyl-D-glutamyl-6-carboxy-L-lysyl-D-alanyl-D-alanine. ATP + UDP-N-acetylmuramoyl-L-alanyl-gamma-D-glutamyl-meso-2,6-diaminopimelate + D-Alanyl-D-alanine <=> ADP + Orthophosphate + UDP-N-acetylmuramoyl-L-alanyl-D-glutamyl-6-carboxy-L-lysyl-D-alanyl-D-alanine (R04617, EC 6.3.2.10). Catalysed by UDP-N-acetylmuramoyl-tripeptide--D-alanyl-D-alanine ligase: murF (plu3658).
* UDP-N-acetylmuramoyl-L-alanyl-D-glutamyl-6-carboxy-L-lysyl-D-alanyl-D-alanine <=> Undecaprenyl-diphospho-N-acetylmuramoyl-L-alanyl-D-glutamyl-meso-2,6-diaminopimeloyl-D-alanyl-D-alanine. UDP-N-acetylmuramoyl-L-alanyl-D-glutamyl-6-carboxy-L-lysyl-D-alanyl-D-alanine + di-trans,poly-cis-Undecaprenyl phosphate <=> UMP + Undecaprenyl-diphospho-N-acetylmuramoyl-L-alanyl-D-glutamyl-meso-2,6-diaminopimeloyl-D-alanyl-D-alanine (R05630, EC 2.7.8.13). Catalysed by phospho-N-acetylmuramoyl-pentapeptide-transferase: mraY (plu3657).
* Undecaprenyl-diphospho-N-acetylmuramoyl-L-alanyl-D-glutamyl-meso-2,6-diaminopimeloyl-D-alanyl-D-alanine <=> Undecaprenyl-diphospho-N-acetylmuramoyl-(N-acetylglucosamine)-L-alanyl-D-glutamyl-meso-2,6-diaminopimeloyl-D-alanyl-D-alanine. Undecaprenyl-diphospho-N-acetylmuramoyl-L-alanyl-D-glutamyl-meso-2,6-diaminopimeloyl-D-alanyl-D-alanine + UDP-N-acetyl-alpha-D-glucosamine <=> Undecaprenyl-diphospho-N-acetylmuramoyl-(N-acetylglucosamine)-L-alanyl-D-glutamyl-meso-2,6-diaminopimeloyl-D-alanyl-D-alanine + UDP (R05032, EC 2.4.1.227). Catalysed by UDP-N-acetylglucosamine--N-acetylmuramyl-(pentapeptide) pyrophosphoryl-undecaprenol N-acetylglucosamine transferase: murG (plu3654).
* UDP-glucose <=> D-Glucose 1-phosphate. UDP-glucose + H2O <=> UMP + D-Glucose 1-phosphate (R00287, EC 3.6.1.9). Catalysed by nucleoside triphosphate diphosphatase: mazG.
* alpha,alpha'-Trehalose 6-phosphate <=> D-Glucose. H2O + alpha,alpha'-Trehalose 6-phosphate <=> D-Glucose + D-Glucose 6-phosphate (R00837, EC 3.2.1.122, 3.2.1.93). Catalysed by trehalose-6-phosphate hydrolase: treC (plu3287); maltose-6'-phosphate glucosidase: malH (plu1988).
* D-Glucuronolactone <=> D-Glucarate. D-Glucuronolactone + NAD+ + 2 H2O <=> D-Glucarate + NADH + H+ (R02957, EC 1.2.1.3). Catalysed by aldehyde dehydrogenase (NAD+): unnamed protein product, aldB.
* O-Succinyl-L-homoserine <=> 2-Oxobutanoate. O-Succinyl-L-homoserine + H2O <=> 2-Oxobutanoate + Succinate + Ammonia (R00999, EC 2.5.1.48). Catalysed by cystathionine gamma-synthase: metB.
* O-Succinyl-L-homoserine <=> L-Homocysteine. O-Succinyl-L-homoserine + Hydrogen sulfide <=> L-Homocysteine + Succinate (R01288, EC 2.5.1.48). Catalysed by cystathionine gamma-synthase: metB.
* Indole-3-acetaldehyde <=> Indole-3-acetate. Indole-3-acetaldehyde + NAD+ + H2O <=> Indole-3-acetate + NADH + H+ (R02678, EC 1.2.1.3). Catalysed by aldehyde dehydrogenase (NAD+): unnamed protein product, aldB.
* 3-Indoleacetonitrile <=> Indole-3-acetate. 3-Indoleacetonitrile + 2 H2O <=> Indole-3-acetate + Ammonia (R03093, EC 3.5.5.1). Catalysed by nitrilase: unnamed protein product.
* 3-Oxoadipate <=> 2-Maleylacetate. 3-Oxoadipate + NAD+ <=> 2-Maleylacetate + NADH + H+ (R02988, EC 1.3.1.32). Catalysed by maleylacetate reductase: unnamed protein product.
* 3-Oxoadipate <=> 2-Maleylacetate. 3-Oxoadipate + NADP+ <=> 2-Maleylacetate + NADPH + H+ (R02989, EC 1.3.1.32). Catalysed by maleylacetate reductase: unnamed protein product.
* 3,4-Dihydroxyphenylacetaldehyde <=> 3,4-Dihydroxyphenylacetate. 3,4-Dihydroxyphenylacetaldehyde + NAD+ + H2O <=> 3,4-Dihydroxyphenylacetate + NADH + H+ (R03300, EC 1.2.1.39). Catalysed by phenylacetaldehyde dehydrogenase: feaB.
* 3-Hydroxyanthranilate <=> Cinnavalininate. 2 3-Hydroxyanthranilate + 4 Oxygen <=> Cinnavalininate + 2 Superoxide + 2 Hydrogen peroxide + 2 H+ (R02670, EC 1.11.1.6). Catalysed by catalase: katE (plu3068).
* Nicotinate D-ribonucleotide <=> Nicotinate. Nicotinate D-ribonucleotide + Diphosphate + ADP + Orthophosphate <=> Nicotinate + 5-Phospho-alpha-D-ribose 1-diphosphate + ATP + H2O + H+ (R01724, EC 6.3.4.21). Catalysed by nicotinate phosphoribosyltransferase: pcnB (plu1754).
* Nicotinate <=> Nicotinamide. Nicotinamide + H2O <=> Nicotinate + Ammonia (R01268, EC 3.5.1.19). Catalysed by nicotinamidase/pyrazinamidase: pncA (plu2555).
* Nicotinate D-ribonucleotide <=> Deamino-NAD+. Deamino-NAD+ + H2O <=> AMP + Nicotinate D-ribonucleotide (R03004, EC 3.6.1.22, 3.6.1.9). Catalysed by NAD+ diphosphatase: nudC (plu0488); nucleoside triphosphate diphosphatase: mazG.
* Nicotinate D-ribonucleotide <=> Nicotinate D-ribonucleoside. Nicotinate D-ribonucleotide + H2O <=> Nicotinate D-ribonucleoside + Orthophosphate (R03346, EC 3.1.3.5). Catalysed by 5'/3'-nucleotidase: surE; 5'-nucleotidase / UDP-sugar diphosphatase: ushA.
* Nicotinate D-ribonucleoside <=> Nicotinate. Nicotinate D-ribonucleoside + Orthophosphate <=> Nicotinate + alpha-D-Ribose 1-phosphate + H+ (R02295, EC 2.4.2.1). Catalysed by purine-nucleoside phosphorylase: deoD.
* NAD+ <=> NADP+. ATP + NAD+ <=> ADP + NADP+ (R00104, EC 2.7.1.23). Catalysed by NAD+ kinase: ppnK (plu3373).
* NAD+ <=> NADP+. NADPH + NAD+ <=> NADP+ + NADH (R00112, EC 1.6.1.1). Catalysed by NAD(P) transhydrogenase: sthA (plu4739).
* NAD+ <=> Nicotinamide. NAD+ + Histone N6-acetyl-L-lysine + H2O <=> Nicotinamide + Histone-L-lysine + O-Acetyl-ADP-ribose + H+ (R10633, EC 2.3.1.286). Catalysed by NAD-dependent protein deacetylase/lipoamidase: cobB (plu2811).
* NAD+ <=> Nicotinamide. NAD+ + Protein N6-acetyl-L-lysine + H2O <=> Nicotinamide + Protein lysine + O-Acetyl-ADP-ribose + H+ (R10634, EC 2.3.1.286). Catalysed by NAD-dependent protein deacetylase/lipoamidase: cobB.
* NAD+ <=> NADP+. NADPH + NAD+ + H+ <=> NADP+ + NADH + H+ (R13176, EC 7.1.1.1). Catalysed by proton-translocating NAD(P)+ transhydrogenase subunit alpha: pntA (plu2167); proton-translocating NAD(P)+ transhydrogenase subunit beta: pntB (plu2168).
* dGDP <=> dGTP. dGTP + Pyruvate <=> dGDP + Phosphoenolpyruvate (R01858, EC 2.7.1.40). Catalysed by pyruvate kinase: pykA, pykF.
* dGDP <=> dGMP. ATP + dGMP <=> ADP + dGDP (R02090, EC 2.7.4.8). Catalysed by guanylate kinase: gmk.
* dCDP <=> dCMP. ATP + dCMP <=> ADP + dCDP (R01665, EC 2.7.4.25). Catalysed by CMP/dCMP kinase: mssA.
* Links Enzyme N6-(lipoyl)lysine + 4-Methyl-2-oxopentanoate and [Dihydrolipoyllysine-residue (2-methylpropanoyl)transferase] S-(3-methylbutanoyl)dihydrolipoyllysine. 4-Methyl-2-oxopentanoate + Enzyme N6-(lipoyl)lysine <=> [Dihydrolipoyllysine-residue (2-methylpropanoyl)transferase] S-(3-methylbutanoyl)dihydrolipoyllysine + CO2 (R01702, EC 1.2.4.4). Catalysed by 2-oxoisovalerate dehydrogenase E1 component: unnamed protein product.
* L-Alanine <=> D-Alanine (R00401, EC 5.1.1.1). Catalysed by alanine racemase: dadX (plu2560), alr (plu4358).
* Formate <=> CO2. Formate + NAD+ <=> H+ + CO2 + NADH (R00519, EC 1.17.1.9). Catalysed by formate dehydrogenase iron-sulfur subunit: fdoH (plu4888); formate dehydrogenase subunit gamma: fdoI (plu4889).
* Formate <=> Oxalate. Oxalate <=> Formate + CO2 (R00522, EC 4.1.1.2). Catalysed by oxalate decarboxylase: unnamed protein product (plu2325).
* 4-Guanidinobutanoate <=> 4-Aminobutanoate. L-Arginine + 4-Aminobutanoate <=> L-Ornithine + 4-Guanidinobutanoate (R01989, EC 2.1.4.1). Catalysed by glycine amidinotransferase: unnamed protein product.
* Indole <=> L-Tryptophan. L-Tryptophan + H2O <=> Indole + Pyruvate + Ammonia (R00673, EC 4.1.99.1). Catalysed by tryptophanase: tnaA (plu0799).
* Indole <=> L-Tryptophan. L-Serine + Indole <=> L-Tryptophan + H2O (R00674, EC 4.2.1.20). Catalysed by tryptophan synthase alpha chain: trpA; tryptophan synthase beta chain: trpB.
* Pyridoxal phosphate <=> Pyridoxamine phosphate. Pyridoxamine phosphate + H2O + Oxygen <=> Pyridoxal phosphate + Ammonia + Hydrogen peroxide (R00277, EC 1.4.3.5). Catalysed by pyridoxamine 5'-phosphate oxidase: pdxH.
* Pyridoxamine phosphate <=> Pyridoxamine. ATP + Pyridoxamine <=> ADP + Pyridoxamine phosphate (R02493, EC 2.7.1.35). Catalysed by pyridoxine kinase: pdxY.
* D-Gluconic acid <=> 6-Phospho-D-gluconate. ATP + D-Gluconic acid <=> ADP + 6-Phospho-D-gluconate (R01737, EC 2.7.1.12). Catalysed by gluconokinase: gntK (plu0497).
* O-Phospho-L-serine <=> L-Cysteine. O-Phospho-L-serine + Hydrogen sulfide <=> L-Cysteine + Orthophosphate (R07274, EC 2.5.1.47). Catalysed by cysteine synthase: cysK, unnamed protein product.
* Thiamine <=> Thiamin monophosphate. ATP + Thiamine <=> ADP + Thiamin monophosphate (R02134, EC 2.7.1.89). Catalysed by thiamine kinase: unnamed protein product (plu2823).
* Thymidine <=> dTMP. ATP + Thymidine <=> ADP + dTMP (R01567, EC 2.7.1.21). Catalysed by thymidine kinase: tdk (plu2497).
* dTTP <=> dTMP. dTTP + H2O <=> dTMP + Diphosphate (R11323, EC 3.6.1.9, 3.6.1.-). Catalysed by nucleoside triphosphate diphosphatase: mazG; nucleoside triphosphate pyrophosphatase: unnamed protein product.
* dTMP <=> Thymine. dTMP + H2O <=> Thymine + 2-Deoxy-D-ribose 1-phosphate (R12956, EC 3.2.2.10). Catalysed by pyrimidine/purine-5'-nucleotide nucleosidase: unnamed protein product.
* Thymidine <=> dTMP. dTMP + H2O <=> Thymidine + Orthophosphate (R01569, EC 3.1.3.5, 3.1.3.89). Catalysed by 5'/3'-nucleotidase: surE; 5'-deoxynucleotidase: unnamed protein product; 5'-nucleotidase / UDP-sugar diphosphatase: ushA.
* 7,8-Diaminononanoate <=> 8-Amino-7-(carboxyamino)nonanoate. 7,8-Diaminononanoate + CO2 <=> 8-Amino-7-(carboxyamino)nonanoate (R12933, EC 6.3.3.3). Catalysed by dethiobiotin synthetase: bioD, unnamed protein product.
* 3-Hydroxypimeloyl-CoA <=> 3-Oxopimeloyl-CoA. 3-Hydroxypimeloyl-CoA + NAD+ <=> 3-Oxopimeloyl-CoA + NADH + H+ (R05305, EC 1.1.1.35). Catalysed by 3-hydroxyacyl-CoA dehydrogenase / enoyl-CoA hydratase / 3-hydroxybutyryl-CoA epimerase: unnamed protein product; 3-hydroxyacyl-CoA dehydrogenase / enoyl-CoA hydratase / 3-hydroxybutyryl-CoA epimerase / enoyl-CoA isomerase: fadB.
* 3-Oxopimeloyl-CoA <=> Glutaryl-CoA. 3-Oxopimeloyl-CoA + CoA <=> Glutaryl-CoA + Acetyl-CoA (R05586, EC 2.3.1.16). Catalysed by acetyl-CoA acyltransferase: unnamed protein product, fadA.
* Biotin <=> Biotinyl-5'-AMP. ATP + Biotin <=> Diphosphate + Biotinyl-5'-AMP (R01074, EC 6.3.4.15). Catalysed by BirA family transcriptional regulator, biotin operon repressor / biotin---[acetyl-CoA-carboxylase] ligase: birA (plu4732).
* Biotinyl-5'-AMP <=> Holo-[carboxylase]. Biotinyl-5'-AMP + Apo-[carboxylase] <=> AMP + Holo-[carboxylase] (R05145, EC 6.3.4.15). Catalysed by BirA family transcriptional regulator, biotin operon repressor / biotin---[acetyl-CoA-carboxylase] ligase: birA.
* Urea <=> HCO3-. Urea + 2 H2O <=> HCO3- + 2 Ammonia (R13420, EC 3.5.1.5). Catalysed by urease subunit alpha: ureC (plu2173); urease subunit beta: ureB (plu2172); urease subunit gamma: ureA (plu2171).
* HCO3- <=> CO2. HCO3- + H+ <=> CO2 + H2O (R10092, EC 4.2.1.1). Catalysed by carbonic anhydrase: cynT (plu0111), unnamed protein product (plu0867), unnamed protein product (plu2248).
* Maltose <=> D-Glucose. Amylose + n D-Glucose <=> n Maltose (R05196, EC 2.4.1.25). Catalysed by 4-alpha-glucanotransferase: malQ.
* 7,8-Dihydrobiopterin <=> Biopterin. 7,8-Dihydrobiopterin + NADP+ <=> Biopterin + NADPH + H+ (R12644, EC 1.5.1.33). Catalysed by pteridine reductase: unnamed protein product (plu2798).
* Tetrahydrobiopterin <=> Biopterin. Tetrahydrobiopterin + 2 NADP+ <=> Biopterin + 2 NADPH + 2 H+ (R01812, EC 1.5.1.33). Catalysed by pteridine reductase: unnamed protein product.
* Tetrahydrobiopterin <=> 7,8-Dihydrobiopterin. Tetrahydrobiopterin + NADP+ <=> 7,8-Dihydrobiopterin + NADPH + H+ (R11765, EC 1.5.1.3, 1.5.1.33). Catalysed by dihydrofolate reductase: folA; pteridine reductase: unnamed protein product.
* O-Acetyl-L-serine <=> S-Sulfo-L-cysteine. O-Acetyl-L-serine + Thiosulfate <=> S-Sulfo-L-cysteine + Acetate (R03132, EC 2.5.1.144). Catalysed by S-sulfo-L-cysteine synthase (O-acetyl-L-serine-dependent): cysM (plu1391).
* L-2,4-Diaminobutanoate <=> 1,3-Diaminopropane. L-2,4-Diaminobutanoate <=> 1,3-Diaminopropane + CO2 (R07650, EC 4.1.1.86). Catalysed by L-2,4-diaminobutyrate decarboxylase: unnamed protein product.
* N-Acylsphingosine <=> Glucosylceramide. Glucosylceramide + H2O <=> D-Glucose + N-Acylsphingosine (R01498, EC 3.2.1.45). Catalysed by glucosylceramidase: unnamed protein product (plu2272).
* Reduced FMN <=> Prenylated FMNH2. Dimethylallyl phosphate + Reduced FMN <=> Prenylated FMNH2 + Orthophosphate (R11225, EC 2.5.1.129). Catalysed by flavin prenyltransferase: ubiX.
* 2-Hydroxyhepta-2,4-dienedioate <=> 2,4-Dihydroxyhept-2-enedioate. 2-Hydroxyhepta-2,4-dienedioate + H2O <=> 2,4-Dihydroxyhept-2-enedioate (R06897, EC 4.2.1.-). Catalysed by 2-oxo-hept-3-ene-1,7-dioate hydratase: hpcG (plu0983).
* 2-Oxohept-3-enedioate <=> 2,4-Dihydroxyhept-2-enedioate. 2-Oxohept-3-enedioate + H2O <=> 2,4-Dihydroxyhept-2-enedioate (R04132, EC 4.2.1.-). Catalysed by 2-oxo-hept-3-ene-1,7-dioate hydratase: hpcG.
* S-(Hydroxymethyl)glutathione <=> S-Formylglutathione. S-(Hydroxymethyl)glutathione + NAD+ <=> S-Formylglutathione + NADH + H+ (R06983, EC 1.1.1.284). Catalysed by S-(hydroxymethyl)glutathione dehydrogenase / alcohol dehydrogenase: adhC.
* S-Formylglutathione <=> Formate. S-Formylglutathione + H2O <=> Formate + Glutathione (R00527, EC 3.1.2.12). Catalysed by S-formylglutathione hydrolase: unnamed protein product (plu4333).
* Molybdoenzyme molybdenum cofactor <=> Guanylyl molybdenum cofactor. Molybdoenzyme molybdenum cofactor + GTP <=> Guanylyl molybdenum cofactor + Diphosphate (R11581, EC 2.7.7.77). Catalysed by molybdenum cofactor guanylyltransferase: mobA (plu0379).
* 5-Oxoproline <=> L-Glutamate. ATP + 5-Oxoproline + 2 H2O <=> ADP + Orthophosphate + L-Glutamate (R00251, EC 3.5.2.9). Catalysed by 5-oxoprolinase (ATP-hydrolysing) subunit A: unnamed protein product (plu4304).
* Propanoate <=> Propanoyl-CoA. ATP + Propanoate + CoA <=> AMP + Diphosphate + Propanoyl-CoA (R00925, EC 6.2.1.1, 6.2.1.17). Catalysed by acetyl-CoA synthetase: acs; propionyl-CoA synthetase: prpE (plu3539).
* Propanoate <=> Propanoyl phosphate. ATP + Propanoate <=> ADP + Propanoyl phosphate (R01353, EC 2.7.2.1). Catalysed by acetate kinase: ackA.
* D-Galactosamine 6-phosphate <=> D-Tagatose 6-phosphate. D-Galactosamine 6-phosphate + H2O <=> D-Tagatose 6-phosphate + Ammonia (R08365, EC 3.5.99.-). Catalysed by D-galactosamine 6-phosphate deaminase/isomerase: agaS (plu0834).
* D-Tagatose 6-phosphate <=> D-Tagatose 1,6-bisphosphate. D-Tagatose 6-phosphate + ATP <=> D-Tagatose 1,6-bisphosphate + ADP (R03236, EC 2.7.1.11). Catalysed by 6-phosphofructokinase 1: pfkA.
* D-Tagatose 1,6-bisphosphate <=> D-Glyceraldehyde 3-phosphate. D-Tagatose 1,6-bisphosphate <=> Glycerone phosphate + D-Glyceraldehyde 3-phosphate (R01069, EC 4.1.2.40). Catalysed by tagatose 1,6-diphosphate aldolase GatY/KbaY: gatY (plu0839); D-tagatose-1,6-bisphosphate aldolase subunit GatZ/KbaZ: agaZ (plu0833).
* D-Tagatose 6-phosphate <=> D-Tagatose 1,6-bisphosphate. CTP + D-Tagatose 6-phosphate <=> CDP + D-Tagatose 1,6-bisphosphate (R03237, EC 2.7.1.11). Catalysed by 6-phosphofructokinase 1: pfkA.
* D-Tagatose 6-phosphate <=> D-Tagatose 1,6-bisphosphate. UTP + D-Tagatose 6-phosphate <=> UDP + D-Tagatose 1,6-bisphosphate (R03238, EC 2.7.1.11). Catalysed by 6-phosphofructokinase 1: pfkA.
* D-Tagatose 6-phosphate <=> D-Tagatose 1,6-bisphosphate. ITP + D-Tagatose 6-phosphate <=> IDP + D-Tagatose 1,6-bisphosphate (R03239, EC 2.7.1.11). Catalysed by 6-phosphofructokinase 1: pfkA.
* myo-Inositol 4-phosphate <=> myo-Inositol. myo-Inositol 4-phosphate + H2O <=> myo-Inositol + Orthophosphate (R01186, EC 3.1.3.25). Catalysed by myo-inositol-1(or 4)-monophosphatase: unnamed protein product, suhB.
* Glycerone <=> Glycerol. Glycerol + NAD+ <=> Glycerone + NADH + H+ (R01034, EC 1.1.1.6). Catalysed by glycerol dehydrogenase: gldA (plu4115).
* 4-Aminobutyraldehyde <=> 4-Aminobutanoate. 4-Aminobutyraldehyde + NADP+ + H2O <=> 4-Aminobutanoate + NADPH + H+ (R01986, EC 1.2.1.3). Catalysed by aldehyde dehydrogenase (NAD+): unnamed protein product, aldB.
* 4-Aminobutyraldehyde <=> 4-Aminobutanoate. 4-Aminobutyraldehyde + NAD+ + H2O <=> 4-Aminobutanoate + NADH + H+ (R02549, EC 1.2.1.3). Catalysed by aldehyde dehydrogenase (NAD+): unnamed protein product, aldB.
* Putrescine <=> N-Acetylputrescine. Acetyl-CoA + Putrescine <=> CoA + N-Acetylputrescine (R01154, EC 2.3.1.57). Catalysed by diamine N-acetyltransferase: speG (plu2762), unnamed protein product (plu3536).
* 3,4-Dihydroxymandelaldehyde <=> 3,4-Dihydroxyphenylethyleneglycol. 3,4-Dihydroxyphenylethyleneglycol + NAD+ <=> 3,4-Dihydroxymandelaldehyde + NADH + H+ (R04880, EC 1.1.1.1). Catalysed by S-(hydroxymethyl)glutathione dehydrogenase / alcohol dehydrogenase: adhC; acetaldehyde dehydrogenase / alcohol dehydrogenase: adhE; alcohol dehydrogenase: unnamed protein product (plu1563).
* Creatinine <=> Creatine. Creatinine + H2O <=> Creatine (R01884, EC 3.5.2.10). Catalysed by creatinine amidohydrolase: unnamed protein product (plu3916).
* L-Glutamate 5-semialdehyde <=> L-Glutamate. L-Glutamate 5-semialdehyde + NAD+ + H2O <=> L-Glutamate + NADH + H+ (R00245, EC 1.2.1.88). Catalysed by RHH-type transcriptional regulator, proline utilization regulon repressor / proline dehydrogenase / delta 1-pyrroline-5-carboxylate dehydrogenase: putA.
* 3'-Phosphoadenylyl sulfate <=> Adenylyl sulfate. 3'-Phosphoadenylyl sulfate + H2O <=> Adenylyl sulfate + Orthophosphate (R00508, EC 3.1.3.7). Catalysed by 3'(2'), 5'-bisphosphate nucleotidase: cysQ (plu4559).
* sn-Glycerol 3-phosphate <=> Glycerone phosphate. sn-Glycerol 3-phosphate + NAD+ <=> Glycerone phosphate + NADH + H+ (R00842, EC 1.1.1.94). Catalysed by glycerol-3-phosphate dehydrogenase (NAD(P)+): gpsA (plu4838).
* sn-Glycerol 3-phosphate <=> Glycerone phosphate. sn-Glycerol 3-phosphate + NADP+ <=> Glycerone phosphate + NADPH + H+ (R00844, EC 1.1.1.94). Catalysed by glycerol-3-phosphate dehydrogenase (NAD(P)+): gpsA.
* sn-Glycerol 3-phosphate <=> Glycerol. ATP + Glycerol <=> ADP + sn-Glycerol 3-phosphate (R00847, EC 2.7.1.30). Catalysed by glycerol kinase: glpK (plu4768).
* sn-Glycerol 3-phosphate <=> Glycerone phosphate. sn-Glycerol 3-phosphate + FAD <=> Glycerone phosphate + FADH2 (R00848, EC 1.1.5.3). Catalysed by glycerol-3-phosphate dehydrogenase: glpD (plu0194).
* sn-Glycerol 3-phosphate <=> 1-Acyl-sn-glycerol 3-phosphate. Acyl phosphate + sn-Glycerol 3-phosphate <=> 1-Acyl-sn-glycerol 3-phosphate + Orthophosphate (R12241, EC 2.3.1.275). Catalysed by acyl phosphate:glycerol-3-phosphate acyltransferase: unnamed protein product (plu3975).
* 1,2-Diacyl-sn-glycerol <=> Phosphatidate. ATP + 1,2-Diacyl-sn-glycerol <=> ADP + Phosphatidate (R02240, EC 2.7.1.107). Catalysed by diacylglycerol kinase (ATP): dgkA (plu4375).
* N-Acetyl-D-glucosamine 6-phosphate <=> D-Glucosamine 6-phosphate. N-Acetyl-D-glucosamine 6-phosphate + H2O <=> D-Glucosamine 6-phosphate + Acetate (R02059, EC 3.5.1.25). Catalysed by N-acetylglucosamine-6-phosphate deacetylase: nagA (plu1316).
* N-Acetyl-D-glucosamine 6-phosphate <=> N-Acetylmuramic acid 6-phosphate. (R)-Lactate + N-Acetyl-D-glucosamine 6-phosphate <=> N-Acetylmuramic acid 6-phosphate + H2O (R08555, EC 4.2.1.126). Catalysed by N-acetylmuramic acid 6-phosphate etherase: unnamed protein product (plu0403).
* Globotriaosylceramide <=> Globoside. H2O + Globoside <=> N-Acetyl-D-galactosamine + Globotriaosylceramide (R05963, EC 3.2.1.52). Catalysed by hexosaminidase: chb.
* GM3 <=> GM2. GM2 + H2O <=> GM3 + N-Acetyl-D-galactosamine (R06004, EC 3.2.1.52). Catalysed by hexosaminidase: chb.
* Ethanolamine <=> Acetaldehyde. Ethanolamine <=> Acetaldehyde + Ammonia (R00749, EC 4.3.1.7). Catalysed by ethanolamine ammonia-lyase large subunit: eutB (plu2970); ethanolamine ammonia-lyase small subunit: eutC (plu2971); ethanolamine utilization protein EutA: eutA (plu2969).
* CDP-diacylglycerol <=> Phosphatidylglycerophosphate. CDP-diacylglycerol + sn-Glycerol 3-phosphate <=> CMP + Phosphatidylglycerophosphate (R01801, EC 2.7.8.5). Catalysed by CDP-diacylglycerol---glycerol-3-phosphate 3-phosphatidyltransferase: pgsA (plu2026).
* Phosphatidylglycerophosphate <=> Phosphatidylglycerol. Phosphatidylglycerophosphate + H2O <=> Phosphatidylglycerol + Orthophosphate (R02029, EC 3.1.3.27). Catalysed by phosphatidylglycerophosphatase A: pgpA (plu3895).
* Cardiolipin <=> Phosphatidylglycerol. 2 Phosphatidylglycerol <=> Cardiolipin + Glycerol (R07390, EC 2.7.8.-). Catalysed by cardiolipin synthase A/B: cls (plu2487).
* D-Glucose 6-phosphate <=> D-Glucose. ATP + D-Glucose <=> ADP + D-Glucose 6-phosphate (R00299, EC 2.7.1.2). Catalysed by glucokinase: glk.
* D-Glucose 6-phosphate <=> D-Fructose 6-phosphate (R00771, EC 5.3.1.9). Catalysed by glucose-6-phosphate isomerase: pgi.
* Lactosylceramide sulfate <=> Gangliotriaosylceramide-II3 sulfate. Gangliotriaosylceramide-II3 sulfate + H2O <=> Lactosylceramide sulfate + N-Acetyl-D-galactosamine (R12963, EC 3.2.1.52). Catalysed by hexosaminidase: chb.
* Glutathione <=> Cys-Gly. Glutathione + H2O <=> Cys-Gly + L-Glutamate (R00494, EC 3.4.19.13). Catalysed by gamma-glutamyltranspeptidase / glutathione hydrolase: ggt (plu3908).
* Cys-Gly <=> Glycine + L-Cysteine. Cys-Gly + H2O <=> L-Cysteine + Glycine (R00899, EC 3.4.11.1, 3.4.11.2, 3.4.11.23, 3.4.13.-). Catalysed by leucyl aminopeptidase: pepA (plu4481); aminopeptidase N: pepN (plu1755); dipeptidase D: pepD (plu1240); PepB aminopeptidase: pepB (plu3276).
* Glutathione <=> (5-L-Glutamyl)-L-amino acid. Glutathione + L-Amino acid <=> Cys-Gly + (5-L-Glutamyl)-L-amino acid (R01262, EC 2.3.2.2). Catalysed by gamma-glutamyltranspeptidase / glutathione hydrolase: ggt.
* Glutathione <=> R-S-Glutathione. RX + Glutathione <=> Halide + R-S-Glutathione (R03522, EC 2.5.1.18). Catalysed by glutathione S-transferase: unnamed protein product (plu1572), gst (plu2594).
* R-S-Glutathione <=> R-S-Cysteinylglycine. R-S-Glutathione + H2O <=> R-S-Cysteinylglycine + L-Glutamate (R03916, EC 2.3.2.2). Catalysed by gamma-glutamyltranspeptidase / glutathione hydrolase: ggt.
* R-S-Cysteinylglycine <=> S-Substituted L-cysteine. R-S-Cysteinylglycine + H2O <=> S-Substituted L-cysteine + Glycine (R04951, EC 3.4.11.1, 3.4.11.2, 3.4.11.23, 3.4.13.-). Catalysed by leucyl aminopeptidase: pepA; aminopeptidase N: pepN; dipeptidase D: pepD; PepB aminopeptidase: pepB.
* Glutathione disulfide <=> Glutathione. 2 Glutathione + NADP+ <=> Glutathione disulfide + NADPH + H+ (R00115, EC 1.8.1.7). Catalysed by glutathione reductase (NADPH): gor (plu0375).
* Peptide <=> L-Proline. Peptide + H2O <=> L-Proline + Peptide (R00135, EC 3.4.11.5). Catalysed by proline iminopeptidase: pip (plu2691).
* 4-Hydroxy-2-oxoglutarate <=> Glyoxylate. 4-Hydroxy-2-oxoglutarate <=> Pyruvate + Glyoxylate (R00470, EC 4.1.3.42). Catalysed by 2-dehydro-3-deoxyphosphogluconate aldolase / (4S)-4-hydroxy-2-oxoglutarate aldolase: eda.
* L-Asparagine <=> L-Aspartate. ATP + L-Aspartate + Ammonia <=> AMP + Diphosphate + L-Asparagine (R00483, EC 6.3.1.1). Catalysed by aspartate--ammonia ligase: asnA (plu0052).
* L-Asparagine <=> L-Aspartate. L-Asparagine + H2O <=> L-Aspartate + Ammonia (R00485, EC 3.5.1.1). Catalysed by L-asparaginase: ansB (plu1616), ansA (plu2554).
* Formamide <=> Ammonia. Formamide + H2O <=> Formate + Ammonia (R00524, EC 3.5.1.49). Catalysed by formamidase: unnamed protein product (plu3213).
* Nitrile <=> Ammonia. Nitrile + 2 H2O <=> Carboxylate + Ammonia (R00540, EC 3.5.5.1). Catalysed by nitrilase: unnamed protein product.
* L-Asparagine <=> L-Aspartate. ATP + L-Aspartate + L-Glutamine + H2O <=> AMP + Diphosphate + L-Asparagine + L-Glutamate (R00578, EC 6.3.5.4). Catalysed by asparagine synthase (glutamine-hydrolysing): unnamed protein product (plu2770).
* ITP <=> IDP. ITP + H2O <=> IDP + Orthophosphate (R00719, EC 3.6.1.73). Catalysed by inosine/xanthosine triphosphatase: unnamed protein product (plu0558).
* ITP <=> IMP. ITP + H2O <=> IMP + Diphosphate (R00720, EC 3.6.1.66). Catalysed by XTP/dITP diphosphohydrolase: unnamed protein product; nucleoside triphosphate diphosphatase: mazG.
* ITP <=> IDP. ATP + IDP <=> ADP + ITP (R00722, EC 2.7.4.6). Catalysed by nucleoside-diphosphate kinase: ndk, unnamed protein product.
* Ethanol <=> Acetaldehyde. Ethanol + NAD+ <=> Acetaldehyde + NADH + H+ (R00754, EC 1.1.1.1). Catalysed by S-(hydroxymethyl)glutathione dehydrogenase / alcohol dehydrogenase: adhC; acetaldehyde dehydrogenase / alcohol dehydrogenase: adhE; alcohol dehydrogenase: unnamed protein product.
* Maltose 6'-phosphate <=> D-Glucose 6-phosphate. H2O + Maltose 6'-phosphate <=> D-Glucose + D-Glucose 6-phosphate (R00838, EC 3.2.1.122). Catalysed by maltose-6'-phosphate glucosidase: malH.
* D-Sorbitol <=> D-Fructose. D-Sorbitol + NAD+ <=> D-Fructose + NADH + H+ (R00875, EC 1.1.1.14). Catalysed by L-iditol 2-dehydrogenase: unnamed protein product.
* D-Ribose <=> D-Ribose 5-phosphate. ATP + D-Ribose <=> ADP + D-Ribose 5-phosphate (R01051, EC 2.7.1.15). Catalysed by ribokinase: rbsK (plu0059).
* ADP-ribose <=> D-Ribose 5-phosphate. ADP-ribose + H2O <=> AMP + D-Ribose 5-phosphate (R01054, EC 3.6.1.13, 3.6.1.-). Catalysed by ADP-ribose diphosphatase: nudF (plu3953); ADP compounds hydrolase: nudE (plu0096).
* Butanal <=> Butanoyl-CoA. Butanal + CoA + NAD+ <=> Butanoyl-CoA + NADH + H+ (R01172, EC 1.2.1.10). Catalysed by acetaldehyde dehydrogenase / alcohol dehydrogenase: adhE.
* O-Acetyl-L-homoserine <=> L-Homocysteine. O-Acetyl-L-homoserine + Hydrogen sulfide <=> L-Homocysteine + Acetate (R01287, EC 2.5.1.49). Catalysed by O-acetylhomoserine (thiol)-lyase: unnamed protein product.
